One subsystem of 1249656.3 (emmamglass/PATHGENN), a genome-scale metabolic model of Ehrlichia chaffeensis str. Wakulla: 16 reactions and 8 genes.
The model file names no subsystems; reactions are grouped by the subsystem or pathway that their identifiers have in BiGG, VMH, KEGG or MetaCyc, so a group may be only a fragment of its pathway.
Gene identifiers with a prefix, such as echs:ECHOSC_0169, appear to be sequence matches in KEGG and can belong to other species.

1. S-Adenosyl-L-Methione:Demethylmenaquinone Methyltransferase, EC 2.1.1.163
   2dmmq7 + S-Adenosyl-L-methionine ⇌ S-Adenosyl-homocysteine + H+ + mql7  (cytosol)
   Genes: echs:ECHOSC_0169

2. R08774, EC 2.1.1.201
   2-Polyprenyl-6-methoxy-1,4-benzoquinone + S-Adenosyl-L-methionine ⇌ 2-Polyprenyl-3-methyl-6-methoxy-1,4-benzoquinone + S-Adenosyl-homocysteine + H+  (cytosol)
   Genes: echs:ECHOSC_0169

3. S-adenosyl-L-methione:demethylmenaquinol methyltransferase, EC 2.1.1.163
   Demethylmenaquinol + S-Adenosyl-L-methionine ⇌ S-Adenosyl-homocysteine + H+ + Menaquinol  (cytosol)
   Genes: echs:ECHOSC_0169

4. R05614, EC 2.1.1.64
   2-Octaprenyl-3-methyl-5-hydroxy-6-methoxy-1,4-benzoquinone + S-Adenosyl-L-methionine ⇌ Ubiquinone-8 + S-Adenosyl-homocysteine + 3 H+  (cytosol)
   Genes: echa:ECHHL_0561 or psky:A6B44_00715

5. S-Adenosyl-L-Methionine:3-(All-Trans-Octaprenyl)Benzene-1,2-Diol 2-O-Methyltransferase, EC 2.1.1.222
   2-Octaprenyl-6-hydroxyphenol + S-Adenosyl-L-methionine ⇌ 2-Octaprenyl-6-methoxyphenol + S-Adenosyl-homocysteine + H+  (cytosol)
   Genes: echa:ECHHL_0561 or psky:A6B44_00715

6. S-Adenosyl-L-Methionine:3-Polyprenylcatechol 1-O-Methyltransferase;, EC 2.1.1.-, 2.1.1.222
   3-Polyprenylcatechol + S-Adenosyl-L-methionine ⇌ 2-Polyprenyl-6-methoxyphenol + S-Adenosyl-homocysteine + H+  (cytosol)
   Genes: echa:ECHHL_0561 or psky:A6B44_00715

7. R08781, EC 2.1.1.114, 2.1.1.64
   2-Polyprenyl-3-methyl-5-hydroxy-6-methoxy-1,4-benzoquinone + S-Adenosyl-L-methionine ⇌ S-Adenosyl-homocysteine + Q  (cytosol)
   Genes: echa:ECHHL_0561 or psky:A6B44_00715

8. R08773, EC 1.14.13.-
   O2 + 2-Polyprenyl-6-methoxyphenol ⇌ 2-Polyprenyl-6-methoxy-1,4-benzoquinone + H2O  (cytosol)
   Genes: ech:ECH_0020

9. Nadh:Menaquinone Oxidoreductase, EC 1.6.5.2
   mql7 + NADH + H+ ⇌ Menaquinol + NAD  (cytosol)
   Genes: dat:HRM2_16600

10. R08775, EC 1.14.13.-
   NADPH + O2 + 2-Polyprenyl-3-methyl-6-methoxy-1,4-benzoquinone ⇌ 2-Polyprenyl-3-methyl-5-hydroxy-6-methoxy-1,4-benzoquinone + H2O + NADP  (cytosol)
   Genes: ech:ECH_0873

11. rxn03397_c, EC 2.1.1.201
   2-Octaprenyl-6-methoxy-1,4-benzoquinone + S-Adenosyl-L-methionine → 2-Octaprenyl-3-methyl-6-methoxy-1,4-benzoquinone + S-Adenosyl-homocysteine + H+  (cytosol)
   Genes: echs:ECHOSC_0169

12. rxn04674, EC 2.1.1.163
   Demethylphylloquinone + S-Adenosyl-L-methionine → Vitamin K1 + S-Adenosyl-homocysteine + H+  (cytosol)
   Genes: echs:ECHOSC_0169

13. All-Trans-Octaprenyl-Diphosphate:4-Hydroxybenzoate 3-Octaprenyltransferase, EC 2.5.1.-, 2.5.1.39
   4-Hydroxybenzoate + Farnesylfarnesylgeraniol → 3-Octaprenyl-4-hydroxybenzoate + PPi + H+  (cytosol)
   Genes: echv:ECHSTV_0669

14. Polyisopentenylpyrolinate:4-hydroxybenzoate nonaprenyltransferase, EC 2.5.1.-, 2.5.1.39
   Polyprenyl diphosphate + 4-Hydroxybenzoate ⇌ 4-Hydroxy-3-polyprenylbenzoate + PPi + H+  (cytosol)
   Genes: echv:ECHSTV_0669

15. Tyrosine Transaminase, EC 2.6.1.1, 2.6.1.5, 2.6.1.57
   L-Tyrosine + 2-Oxoglutarate ⇌ p-hydroxyphenylpyruvate + L-Glutamate  (cytosol)
   Genes: echw:ECHWAK_0400

16. chorismate pyruvate-lyase (4-hydroxybenzoate-forming), EC 4.1.3.40
   Pyruvate + 4-Hydroxybenzoate → Chorismate  (cytosol)

Subsystem: Ubiquinone and other terpenoid-quinone biosynthesis